O-glycan degradation in Bacillus cereus BDRD ST196
Subsystem of AGORA2 Bacillus cereus BDRD ST196, a genome-scale metabolic model of Bacillus cereus BDRD ST196, version 2.01. It holds 5 reactions and 4 genes.

1. GD1b synthase
   CMP-N-acetyl-beta-neuraminate(2-) + ganglioside GM1 ⇌ CMP + GD1b + proton  (cytosol)
   Genes: BCERE0014_RS18940

2. GD2 synthase
   N-Acetyl-D-galactosaminyl-1,4-beta-N-acetylneuraminyl-2,3-alpha-D- galactosyl-1,4-beta-D-glucosylceramide + CMP-N-acetyl-beta-neuraminate(2-) ⇌ CMP + GD2 + proton  (cytosol)
   Genes: BCERE0014_RS18940

3. GQ1 synthase
   CMP-N-acetyl-beta-neuraminate(2-) + GT1a ⇌ CMP + GQ1 + proton  (cytosol)
   Genes: BCERE0014_RS18940

4. GT1b synthase
   CMP-N-acetyl-beta-neuraminate(2-) + N-acetylneuraminosyl-D-galactosyl-N-acetyl-D-galactosaminyl-(N-acetylneuraminosyl)-D-galactosyl-D-glucosylceramide dianion ⇌ CMP + GT1b + proton  (cytosol)
   Genes: BCERE0014_RS18940

5. Sialidase, Cytosol (Neu2)
   GT1b + Water → N-acetylneuraminate + GD1b  (cytosol)
   Genes: BCERE0014_RS17305 or BCERE0014_RS04300 or BCERE0014_RS13675

Genes: BCERE0014_RS18940, BCERE0014_RS17305, BCERE0014_RS04300, BCERE0014_RS13675